One subsystem of SRR9222086.asm1 (Gibbons-Lab/2021_microbiome_course_data), a genome-scale metabolic model of an organism or community that the file does not name: 5 reactions and 6 genes.
The model file names no subsystems; reactions are grouped by the subsystem or pathway that their identifiers have in BiGG, VMH, KEGG or MetaCyc, so a group may be only a fragment of its pathway.

1. Malic enzyme (NAD), EC 1.1.1.38, 1.1.1.39
   L-Malate + NAD+ -> CO2 + NADH + Pyruvate  (cytosol)
   Genes: k141_178_25 or k141_40_85
   Rhea 12653, 12654; KEGG R00214; MetaNetX MNXR101446

2. Malic enzyme (NADP), EC 1.1.1.40
   L-Malate + NADP+ -> CO2 + NADPH + Pyruvate  (cytosol)
   Genes: k141_178_25 or k141_40_85
   Rhea 18253, 18254; KEGG R00216; MetaNetX MNXR101443

3. Inorganic diphosphatase, EC 3.6.1.1
   H2O + Diphosphate -> H+ + 2 Phosphate  (cytosol)
   Genes: k141_235_38 or k141_2_23 or k141_59_13
   Rhea 24576, 24577; KEGG R00004; MetaNetX MNXR100808

4. Inorganic triphosphatase, EC 3.6.1.25
   H2O + Inorganic triphosphate -> H+ + Phosphate + Diphosphate  (cytosol)
   Genes: k141_235_38 or k141_2_23
   Rhea 14157, 14158; KEGG R00138; MetaNetX MNXR103069

5. Phosphoenolpyruvate carboxykinase, EC 4.1.1.49
   ATP + Oxaloacetate -> ADP + CO2 + Phosphoenolpyruvate  (cytosol)
   Genes: k141_228_14
   Rhea 18617, 18618; KEGG R00341; MetaNetX MNXR103099

Subsystem: Anaplerotic Reactions